Citric Acid Cycle in Escherichia coli str. K-12 substr. MG1655
Subsystem of m9-EX_fru_e:10.0-deletion_CraContext_Model (extrevaro/e-merlin), a genome-scale metabolic model of Escherichia coli str. K-12 substr. MG1655. It holds 10 reactions and 11 genes.
The model file names no subsystems; reactions are grouped by the subsystem or pathway that their identifiers have in BiGG, VMH, KEGG or MetaCyc, so a group may be only a fragment of its pathway.

1. Fumarase (FUM), EC 4.2.1.2
   Fumarate + H2O <=> L-Malate  (cytosol)
   Genes: fumC [b1611] or fumA [b1612] or fumB [b4122]

2. Malate dehydrogenase (MDH), EC 1.1.1.299, 1.1.1.37
   L-Malate + NAD+ <=> H+ + NADH + Oxaloacetate  (cytosol)
   Genes: mdh [b3236]

3. Citrate synthase (CS), EC 2.3.3.1, 2.3.3.16, 2.3.3.3
   Acetyl-CoA + H2O + Oxaloacetate => Citrate + CoA + H+  (cytosol)
   Genes: gltA [b0720]

4. Aconitase (half-reaction A, Citrate hydro-lyase) (ACONTa), EC 4.2.1.3
   Citrate <=> Cis-Aconitate + H2O  (cytosol)
   Genes: acnB [b0118] or acnA [b1276]

5. Aconitase (half-reaction B, Isocitrate hydro-lyase) (ACONTb), EC 4.2.1.3
   Cis-Aconitate + H2O <=> Isocitrate  (cytosol)
   Genes: acnB [b0118] or acnA [b1276]

6. Isocitrate dehydrogenase (NADP) (ICDHyr), EC 1.1.1.42
   Isocitrate + NADP+ <=> 2-Oxoglutarate + CO2 + NADPH  (cytosol)
   Genes: icd [b1136]

7. Malate oxidase (MOX), EC 1.1.5.4
   L-Malate + O2 <=> Hydrogen peroxide + Oxaloacetate  (cytosol)

8. Malate dehydrogenase (ubiquinone 8 as acceptor) (MDH2)
   L-Malate + Ubiquinone-8 => Oxaloacetate + Ubiquinol-8  (cytosol)
   Genes: mqo [b2210]

9. Malate dehydrogenase (menaquinone 8 as acceptor) (MDH3)
   L-Malate + Menaquinone 8 => Menaquinol 8 + Oxaloacetate  (cytosol)
   Genes: mqo [b2210]

10. Succinyl-CoA synthetase (ADP-forming) (SUCOAS), EC 6.2.1.5
   ATP C10H12N5O13P3 + CoA + Succinate <=> ADP C10H12N5O10P2 + Phosphate + Succinyl-CoA  (cytosol)
   Genes: sucC [b0728] and sucD [b0729]